MGYG000311145.gff (ParkinsonLab/ChickenGIT_modeling): resorcinol degradation
Organism: an organism or community that the file does not name
3 reactions and 1 gene.

reaction | equation | compartment | EC | gene rule | PMID
rxn02141_c0: 3-oxoadipate:NAD+ oxidoreductase | H+ + NADH + Maleylacetate → NAD + 3-Oxoadipate | cytosol | 1.3.1.32 | MGYG000311145_19_13905_15338 | -
rxn02142_c0: 3-oxoadipate:NADP+ oxidoreductase | H+ + NADPH + Maleylacetate → NADP + 3-Oxoadipate | cytosol | 1.3.1.32 | MGYG000311145_19_13905_15338 | -
rxn16086_c0: maleylacetate reductase | H+ + NADH + 5-Methylmaleylacetate → NAD + 2-Methyl-3-oxoadipate | cytosol | 1.3.1.32 | MGYG000311145_19_13905_15338 | -